AGORA 1.03 Paenibacillus lactis 154: Vitamin B6 metabolism
Organism: Paenibacillus lactis 154
10 reactions and 13 genes.

1. Erythrose 4-phosphate dehydrogenase, EC 1.2.1.72
   D-Erythrose 4-phosphate + Water + Nicotinamide adenine dinucleotide <=> 4-Phospho-D-erythronate + 2 proton + Nicotinamide adenine dinucleotide - reduced  (cytosol)
   Genes: 743719.3.peg.4365 or 743719.3.peg.4366 or 743719.3.peg.5962

2. Erythronate 4-phosphate (4per) dehydrogenase, EC 1.1.1.290
   4-Phospho-D-erythronate + Nicotinamide adenine dinucleotide <=> proton + Nicotinamide adenine dinucleotide - reduced + 2-Oxo-3-hydroxy-4-phosphobutanoate  (cytosol)
   Genes: 743719.3.peg.2643 or 743719.3.peg.302 or 743719.3.peg.4999

3. O-Phospho-4-hydroxy-L-threonine:2-oxoglutarate aminotransferase, EC 2.6.1.52
   L-glutamate(1-) + 2-Oxo-3-hydroxy-4-phosphobutanoate <=> 2-Oxoglutarate + O-Phospho-4-hydroxy-L-threonine  (cytosol)
   Genes: 743719.3.peg.5892

4. 4-Hydroxy-L-threonine synthase, EC 4.2.3, 4.2.3.1
   Water + O-Phospho-4-hydroxy-L-threonine => 4-Hydroxy-L-threonine + hydrogenphosphate  (cytosol)
   Genes: g.27495.CDS.3531

5. NAD-dependent threonine 4-phosphate dehydrogenase
   Nicotinamide adenine dinucleotide + O-Phospho-4-hydroxy-L-threonine <=> 2-Amino-3-oxo-4-phosphonooxybutyrate + proton + Nicotinamide adenine dinucleotide - reduced  (cytosol)
   Genes: g.27495.CDS.5081 or g.27495.CDS.5081

6. 4-hydroxythreonine-4-phosphate dehydrogenase
   2-Amino-3-oxo-4-phosphonooxybutyrate + proton => 3-Amino-2-oxopropyl phosphate + carbon dioxide  (cytosol)
   Genes: g.27495.CDS.5081

7. Pyridoxine biosynthesis glutamine amidotransferase
   Glyceraldehyde 3-phosphate + L-glutamine + D-ribulose 5-phosphate(2-) => L-glutamate(1-) + 3 Water + proton + hydrogenphosphate + Pyridoxal 5-phosphate  (cytosol)
   Genes: 743719.3.peg.6184

8. Pyridoxamine Kinase, EC 2.7.1.35
   ATP + Pyridoxamine => ADP + proton + Pyridoxamine 5-phosphate  (cytosol)
   Genes: g.27495.CDS.3526 or g.27495.CDS.5217 or g.27495.CDS.4321

9. Pyridoxal Kinase, EC 2.7.1.35
   ATP + Pyridoxal => ADP + proton + Pyridoxal 5-phosphate  (cytosol)
   Genes: g.27495.CDS.3526 or g.27495.CDS.5217 or g.27495.CDS.4321

10. Pyridoxine Kinase, EC 2.7.1.35
   ATP + Pyridoxine => ADP + proton + Pyridoxine 5-phosphate  (cytosol)
   Genes: g.27495.CDS.3526 or g.27495.CDS.5217 or g.27495.CDS.4321

Genes: g.27495.CDS.3531, g.27495.CDS.5081, 743719.3.peg.4365, 743719.3.peg.4366, 743719.3.peg.5962, 743719.3.peg.5892, 743719.3.peg.2643, 743719.3.peg.302, 743719.3.peg.4999, 743719.3.peg.6184, g.27495.CDS.3526, g.27495.CDS.5217, g.27495.CDS.4321